Thiamine metabolism in Homo sapiens
Subsystem of genericHuman (SysBioChalmers/LiverCellMetabolismSimulation), a genome-scale metabolic model of Homo sapiens. It holds 7 reactions and 6 genes.

1. HMR_8744
   H2O + thiamin-PP => Pi + thiamin-P  (mitochondrion)

2. HMR_4204, EC 2.7.6.2
   ATP + thiamin => AMP + thiamin-PP  (cytosol)
   Genes: TPK1

3. HMR_4206, EC 2.7.6.2
   ATP + thiamin-PP => ADP + thiamin-PPP  (cytosol)
   Genes: TPK1

4. HMR_4207, EC 3.6.1.28
   H2O + thiamin-PPP => Pi + thiamin-PP  (cytosol)
   Genes: THTPA

5. HMR_4208, EC 3.6.1.15
   H2O + thiamin-PP => Pi + thiamin-P  (cytosol)
   Genes: NTPCR

6. HMR_8748
   H2O + thiamin-P => Pi + thiamin  (cytosol)

7. HMR_8746, EC 1.2.4.1
   pyruvate + thiamin-PP => 2-(alpha-hydroxyethyl)thiamine-diphosphate + CO2  (cytosol)
   Genes: PDHA1 or PDHA2 or PDHB

Genes: TPK1, THTPA, NTPCR, PDHA1, PDHA2, PDHB